One subsystem of KBase model GCF_000155735.2, a genome-scale metabolic model of Octadecabacter arcticus 238: 3 reactions and 4 genes.
The model file names no subsystems; reactions are grouped by the subsystem or pathway that their identifiers have in BiGG, VMH, KEGG or MetaCyc, so a group may be only a fragment of its pathway.

1. UDP-N-acetylmuramate:L-alanine ligase (ADP-forming), EC 6.3.2.8
   ATP + L-Alanine + UDP-MurNAc => ADP + Phosphate + H+ + UDP-N-acetylmuramoyl-L-alanine  (cytosol)
   Genes: OA238_RS14200

2. UDP-N-acetylmuramoyl-L-alanine:D-glutamate ligase(ADP-forming), EC 6.3.2.9
   ATP + D-Glutamate + UDP-N-acetylmuramoyl-L-alanine => ADP + Phosphate + H+ + UDP-N-acetylmuramoyl-L-alanyl-D-glutamate  (cytosol)
   Genes: OA238_RS14225

3. glutamate racemase, EC 5.1.1.3
   L-Glutamate <=> D-Glutamate  (cytosol)
   Genes: OA238_RS07095 and OA238_RS06540

Subsystem: D-Glutamine and D-glutamate metabolism